AGORA 1.03 Yersinia frederiksenii ATCC 33641: Purine synthesis
Organism: Yersinia frederiksenii ATCC 33641
13 reactions and 13 genes.

reaction | equation | compartment | EC | gene rule | PMID
ADSL1r: adenylsuccinate lyase | N6-(1,2-Dicarboxyethyl)-AMP <=> AMP + Fumarate | cytosol | 4.3.2.2 | 349966.3.peg.3456 | -
ADSL2r: adenylosuccinate lyase | (S)-2-[5-Amino-1-(5-phospho-D-ribosyl)imidazole-4-carboxamido]succinate <=> 5-Amino-1-(5-Phospho-D-ribosyl)imidazole-4-carboxamide + Fumarate | cytosol | 4.3.2.2 | 349966.3.peg.3456 | -
AICART: Phosphoribosylaminoimidazolecarboxamide Formyltransferase | 10-Formyltetrahydrofolate + 5-Amino-1-(5-Phospho-D-ribosyl)imidazole-4-carboxamide <=> 5-Formamido-1-(5-phospho-D-ribosyl)imidazole-4-carboxamide + 5,6,7,8-Tetrahydrofolate | cytosol | 2.1.2.3 | 349966.3.peg.4060 | -
IMPC: IMP Cyclohydrolase | H2O + IMP <=> 5-Formamido-1-(5-phospho-D-ribosyl)imidazole-4-carboxamide | cytosol | 2.1.2.3, 3.5.4.10 | 349966.3.peg.4060 | -
GLUPRT: Glutamine Phosphoribosyldiphosphate Amidotransferase | L-glutamine + H2O + 5-Phospho-alpha-D-ribose 1-diphosphate => L-glutamate(1-) + Diphosphate + 5-Phospho-beta-D-ribosylamine | cytosol | 2.4.2.14 | 349966.3.peg.686 | -
PRAGS: phosphoribosylglycinamide synthetase | ATP + Glycine + 5-Phospho-beta-D-ribosylamine => ADP + N1-(5-Phospho-D-ribosyl)glycinamide + H+ + phosphate | cytosol | - | 349966.3.peg.4061 | -
GARFTi: phosphoribosylglycinamide formyltransferase, irreversible | 10-Formyltetrahydrofolate + N1-(5-Phospho-D-ribosyl)glycinamide => N2-Formyl-N1-(5-phospho-D-ribosyl)glycinamide + H+ + 5,6,7,8-Tetrahydrofolate | cytosol | - | 349966.3.peg.1551 or 349966.3.peg.4005 | -
PRFGS: Phosphoribosylformylglycinamidine Synthase | ATP + N2-Formyl-N1-(5-phospho-D-ribosyl)glycinamide + L-glutamine + H2O => ADP + 2-(Formamido)-N1-(5-phospho-D-ribosyl)acetamidine + L-glutamate(1-) + H+ + phosphate | cytosol | 6.3.5.3 | 349966.3.peg.1639 | -
PRAIS: phosphoribosylaminoimidazole synthase | ATP + 2-(Formamido)-N1-(5-phospho-D-ribosyl)acetamidine => ADP + 5-amino-1-(5-phospho-D-ribosyl)imidazole + 2 H+ + phosphate | cytosol | 6.3.3.1 | 349966.3.peg.1550 | -
AIRC4: Phosphoribosylaminoimidazole carboxylase | 5-amino-1-(5-phospho-D-ribosyl)imidazole + ATP + Bicarbonate => 5-amino-1-(5-phospho-D-ribosyl)imidazole-4-carboxylate + ADP + H+ + phosphate | cytosol | - | 349966.3.peg.1873 or 349966.3.peg.1874 | -
PRASCSi: phosphoribosylaminoimidazolesuccinocarboxamide synthase | 5-amino-1-(5-phospho-D-ribosyl)imidazole-4-carboxylate + L-aspartate(1-) + ATP => (S)-2-[5-Amino-1-(5-phospho-D-ribosyl)imidazole-4-carboxamido]succinate + ADP + H+ + phosphate | cytosol | 6.3.2.6 | 349966.3.peg.1539 | -
GART: GAR transformylase-T | ATP + Formate + N1-(5-Phospho-D-ribosyl)glycinamide => ADP + N2-Formyl-N1-(5-phospho-D-ribosyl)glycinamide + H+ + phosphate | cytosol | 2.1.2, 2.1.2.- | g.1009.peg.3045 | -
INSK: Insosine Kinase | ATP + Inosine => ADP + H+ + IMP | cytosol | 2.7.1.73 | g.1009.peg.634 | -

Genes: 349966.3.peg.3456, 349966.3.peg.4060, 349966.3.peg.1873, 349966.3.peg.1874, 349966.3.peg.1551, 349966.3.peg.4005, g.1009.peg.3045, 349966.3.peg.686, g.1009.peg.634, 349966.3.peg.4061, 349966.3.peg.1550, 349966.3.peg.1539, 349966.3.peg.1639